A KEGG organism pathway
Organism: Tunicatimonas pelagia (Prokaryotes > Bacteria > Bacteroidota > Tunicatimonas)
Derived from the reference map by orthology, which does not show that the pathway is active here.

Reaction sequence 1:
(1) Pyruvate => (S)-2-Acetolactate. (S)-2-Acetolactate + CO2 <=> 2 Pyruvate (R00226, EC 2.2.1.6). Catalysed by acetolactate synthase I/II/III large subunit: ilvB (P0M28_02440); acetolactate synthase I/III small subunit: ilvN (P0M28_02430).
(2) (S)-2-Acetolactate <=> 3-Hydroxy-3-methyl-2-oxobutanoic acid (R05071, EC 1.1.1.86). Catalysed by ketol-acid reductoisomerase: ilvC (P0M28_02425).
(3) 3-Hydroxy-3-methyl-2-oxobutanoic acid => (R)-2,3-Dihydroxy-3-methylbutanoate. (R)-2,3-Dihydroxy-3-methylbutanoate + NADP+ <=> 3-Hydroxy-3-methyl-2-oxobutanoic acid + NADPH + H+ (R04440, EC 1.1.1.86). Catalysed by ketol-acid reductoisomerase: ilvC.
Alternative to steps 2-3: (S)-2-Acetolactate => (R)-2,3-Dihydroxy-3-methylbutanoate. (R)-2,3-Dihydroxy-3-methylbutanoate + NADP+ <=> (S)-2-Acetolactate + NADPH + H+ (R04439, EC 1.1.1.86). Catalysed by ketol-acid reductoisomerase: ilvC.
(4) (R)-2,3-Dihydroxy-3-methylbutanoate => 3-Methyl-2-oxobutanoic acid. (R)-2,3-Dihydroxy-3-methylbutanoate <=> 3-Methyl-2-oxobutanoic acid + H2O (R04441, EC 4.2.1.9). Catalysed by dihydroxy-acid dehydratase: ilvD (P0M28_02445).
(5) 3-Methyl-2-oxobutanoic acid <=> L-Valine. L-Valine + 2-Oxoglutarate <=> 3-Methyl-2-oxobutanoic acid + L-Glutamate (R01214, EC 2.6.1.42). Catalysed by branched-chain amino acid aminotransferase: P0M28_03235, P0M28_14750.
(6) New starting compound: 2-Oxobutanoate => (S)-2-Aceto-2-hydroxybutanoate. Pyruvate + 2-Oxobutanoate <=> (S)-2-Aceto-2-hydroxybutanoate + CO2 (R08648, EC 2.2.1.6). Catalysed by acetolactate synthase I/II/III large subunit: ilvB; acetolactate synthase I/III small subunit: ilvN.
(7) (S)-2-Aceto-2-hydroxybutanoate <=> (R)-3-Hydroxy-3-methyl-2-oxopentanoate (R05069, EC 1.1.1.86). Catalysed by ketol-acid reductoisomerase: ilvC.
(8) (R)-3-Hydroxy-3-methyl-2-oxopentanoate => (R)-2,3-Dihydroxy-3-methylpentanoate. (R)-2,3-Dihydroxy-3-methylpentanoate + NADP+ <=> (R)-3-Hydroxy-3-methyl-2-oxopentanoate + NADPH + H+ (R05068, EC 1.1.1.86). Catalysed by ketol-acid reductoisomerase: ilvC.
(9) (R)-2,3-Dihydroxy-3-methylpentanoate => (S)-3-Methyl-2-oxopentanoic acid. (R)-2,3-Dihydroxy-3-methylpentanoate <=> (S)-3-Methyl-2-oxopentanoic acid + H2O (R05070, EC 4.2.1.9). Catalysed by dihydroxy-acid dehydratase: ilvD.
(10) (S)-3-Methyl-2-oxopentanoic acid <=> L-Isoleucine. L-Isoleucine + 2-Oxoglutarate <=> (S)-3-Methyl-2-oxopentanoic acid + L-Glutamate (R02199, EC 2.6.1.42). Catalysed by branched-chain amino acid aminotransferase: P0M28_03235, P0M28_14750.

Reaction sequence 2:
(1) Oxaloacetate + Acetyl-CoA => Citrate. Citrate + CoA <=> Acetyl-CoA + H2O + Oxaloacetate (R00351, EC 2.3.3.1). Catalysed by citrate synthase: P0M28_22395.
(2) Citrate => Isocitrate. Citrate <=> cis-Aconitate + H2O (R01325, EC 4.2.1.3). Catalysed by aconitate hydratase 2 / 2-methylisocitrate dehydratase: P0M28_28430; aconitate hydratase A / 2-methylisocitrate dehydratase: P0M28_30340. Then: Isocitrate <=> cis-Aconitate + H2O (R01900, EC 4.2.1.3). Catalysed by aconitate hydratase 2 / 2-methylisocitrate dehydratase: P0M28_28430; aconitate hydratase A / 2-methylisocitrate dehydratase: P0M28_30340. Alternatively: Citrate <=> Isocitrate (R01324, EC 4.2.1.3). Catalysed by aconitate hydratase 2 / 2-methylisocitrate dehydratase: P0M28_28430; aconitate hydratase A / 2-methylisocitrate dehydratase: P0M28_30340.
(3) Isocitrate => 2-Oxoglutarate. Isocitrate + NADP+ <=> Oxalosuccinate + NADPH + H+ (R01899, EC 1.1.1.42). Catalysed by isocitrate dehydrogenase: icd (P0M28_08700), P0M28_20750. Then: Oxalosuccinate <=> 2-Oxoglutarate + CO2 (R00268, EC 1.1.1.42). Catalysed by isocitrate dehydrogenase: icd, P0M28_20750. Alternatively: Isocitrate + NADP+ <=> 2-Oxoglutarate + CO2 + NADPH + H+ (R00267, EC 1.1.1.42). Catalysed by isocitrate dehydrogenase: icd, P0M28_20750.

Reaction sequence 3:
(1) 3-Methyl-2-oxobutanoic acid + Acetyl-CoA => alpha-Isopropylmalate. alpha-Isopropylmalate + CoA <=> Acetyl-CoA + 3-Methyl-2-oxobutanoic acid + H2O (R01213, EC 2.3.3.13). Catalysed by 2-isopropylmalate synthase: P0M28_02470.
(2) alpha-Isopropylmalate => (2R,3S)-3-Isopropylmalate. alpha-Isopropylmalate <=> 2-Isopropylmaleate + H2O (R03968, EC 4.2.1.33). Catalysed by 3-isopropylmalate/(R)-2-methylmalate dehydratase large subunit: leuC (P0M28_02465); 3-isopropylmalate/(R)-2-methylmalate dehydratase small subunit: leuD (P0M28_02455). Then: (2R,3S)-3-Isopropylmalate <=> 2-Isopropylmaleate + H2O (R04001, EC 4.2.1.33). Catalysed by 3-isopropylmalate/(R)-2-methylmalate dehydratase large subunit: leuC; 3-isopropylmalate/(R)-2-methylmalate dehydratase small subunit: leuD.
(3) (2R,3S)-3-Isopropylmalate => 4-Methyl-2-oxopentanoate. (2R,3S)-3-Isopropylmalate + NAD+ <=> (2S)-2-Isopropyl-3-oxosuccinate + NADH + H+ (R04426, EC 1.1.1.85). Catalysed by 3-isopropylmalate dehydrogenase: leuB (P0M28_02450). Then: 4-Methyl-2-oxopentanoate + CO2 <=> (2S)-2-Isopropyl-3-oxosuccinate (R01652). Non-enzymatic.

Reaction sequence 4 (genes listed for only part of it):
(1) L-Glutamate => N-Acetyl-L-glutamate. Reaction R00259. No gene is listed for this step.
(2) N-Acetyl-L-glutamate => N-Acetyl-L-glutamate 5-phosphate. ATP + N-Acetyl-L-glutamate <=> ADP + N-Acetyl-L-glutamate 5-phosphate (R02649, EC 2.7.2.8). Catalysed by acetylglutamate kinase: argB (P0M28_27570).
(3) N-Acetyl-L-glutamate 5-phosphate => N-Acetyl-L-glutamate 5-semialdehyde. N-Acetyl-L-glutamate 5-semialdehyde + Orthophosphate + NADP+ <=> N-Acetyl-L-glutamate 5-phosphate + NADPH + H+ (R03443, EC 1.2.1.38). Catalysed by N-acetyl-gamma-glutamyl-phosphate reductase: argC (P0M28_29160).
(4) N-Acetyl-L-glutamate 5-semialdehyde => N-Acetylornithine. N-Acetylornithine + 2-Oxoglutarate <=> N-Acetyl-L-glutamate 5-semialdehyde + L-Glutamate (R02283, EC 2.6.1.11). Catalysed by acetylornithine/N-succinyldiaminopimelate aminotransferase: P0M28_18820.
(5) N-Acetylornithine => L-Ornithine. N-Acetylornithine + H2O <=> Acetate + L-Ornithine (R00669, EC 3.5.1.16). Catalysed by acetylornithine deacetylase: P0M28_27575.

Reaction sequence 5 (genes listed for only part of it):
(1) Pyruvate => (R)-2-Methylmalate. Reaction R07399. No gene is listed for this step.
(2) (R)-2-Methylmalate => 2-Methylmaleate. (R)-2-Methylmalate <=> 2-Methylmaleate + H2O (R03896, EC 4.2.1.35). Catalysed by 3-isopropylmalate/(R)-2-methylmalate dehydratase large subunit: leuC; 3-isopropylmalate/(R)-2-methylmalate dehydratase small subunit: leuD.
(3) 2-Methylmaleate => D-erythro-3-Methylmalate. 2-Methylmaleate + H2O <=> D-erythro-3-Methylmalate (R03898, EC 4.2.1.35). Catalysed by 3-isopropylmalate/(R)-2-methylmalate dehydratase large subunit: leuC; 3-isopropylmalate/(R)-2-methylmalate dehydratase small subunit: leuD.
(4) D-erythro-3-Methylmalate => 2-Oxobutanoate. 2-Oxobutanoate + CO2 + NADH + H+ <=> D-erythro-3-Methylmalate + NAD+ (R00994, EC 1.1.1.85). Catalysed by 3-isopropylmalate dehydrogenase: leuB.

Further reactions:
L-Aspartate => 4-Phospho-L-aspartate. ATP + L-Aspartate <=> ADP + 4-Phospho-L-aspartate (R00480, EC 2.7.2.4). Catalysed by aspartate kinase: P0M28_24270.
4-Phospho-L-aspartate => L-Aspartate 4-semialdehyde. L-Aspartate 4-semialdehyde + Orthophosphate + NADP+ <=> 4-Phospho-L-aspartate + NADPH + H+ (R02291, EC 1.2.1.11). Catalysed by aspartate-semialdehyde dehydrogenase: P0M28_20500.
Links 2-Oxoglutarate + L-Phenylalanine and L-Glutamate + Phenylpyruvate. L-Phenylalanine + 2-Oxoglutarate <=> Phenylpyruvate + L-Glutamate (R00694, EC 2.6.1.1). Catalysed by aspartate aminotransferase: P0M28_09980.
Links 2-Oxoglutarate + L-Tyrosine and L-Glutamate + 3-(4-Hydroxyphenyl)pyruvate. L-Tyrosine + 2-Oxoglutarate <=> 3-(4-Hydroxyphenyl)pyruvate + L-Glutamate (R00734, EC 2.6.1.1). Catalysed by aspartate aminotransferase: P0M28_09980.
2-Oxoglutarate => Succinyl-CoA. 2-Oxoglutarate + CoA + NAD+ <=> Succinyl-CoA + CO2 + NADH + H+ (R08549, EC 1.2.1.105). Catalysed by 2-oxoglutarate dehydrogenase E1 component: P0M28_13790; dihydrolipoyl dehydrogenase: lpdA (P0M28_12525), lpdA (P0M28_13815); 2-oxoglutarate dehydrogenase E2 component (dihydrolipoamide succinyltransferase): odhB (P0M28_13795), P0M28_25860.
2-Oxoadipate => Glutaryl-CoA. 2-Oxoadipate + CoA + NAD+ <=> Glutaryl-CoA + CO2 + NADH + H+ (R01933, EC 1.2.1.-). Catalysed by dihydrolipoyl dehydrogenase: lpdA; 2-oxoglutarate dehydrogenase E2 component (dihydrolipoamide succinyltransferase): odhB, P0M28_25860.
Pyruvate => Acetyl-CoA. Pyruvate + CoA + NAD+ <=> Acetyl-CoA + CO2 + NADH + H+ (R00209, EC 1.2.1.104). Catalysed by pyruvate dehydrogenase E1 component subunit alpha: pdhA (P0M28_24255); pyruvate dehydrogenase E1 component subunit beta: P0M28_03540; dihydrolipoyl dehydrogenase: lpdA; pyruvate dehydrogenase E2 component (dihydrolipoyllysine-residue acetyltransferase): P0M28_01930.
3-Methyl-2-oxobutanoic acid => 2-Methylpropanoyl-CoA. 3-Methyl-2-oxobutanoic acid + CoA + NAD+ <=> 2-Methylpropanoyl-CoA + CO2 + NADH + H+ (R01210, EC 1.2.1.25). Catalysed by dihydrolipoyl dehydrogenase: lpdA.
2-Oxobutanoate <=> (S)-2-Aminobutanoate. (S)-2-Aminobutanoate + 2-Oxoglutarate <=> 2-Oxobutanoate + L-Glutamate (R10991, EC 2.6.1.42). Catalysed by branched-chain amino acid aminotransferase: P0M28_03235, P0M28_14750.
(S)-3-Methyl-2-oxopentanoic acid => (S)-2-Methylbutanoyl-CoA. (S)-3-Methyl-2-oxopentanoic acid + CoA + NAD+ <=> (S)-2-Methylbutanoyl-CoA + CO2 + NADH + H+ (R03171, EC 1.2.1.25). Catalysed by dihydrolipoyl dehydrogenase: lpdA.
Oxaloacetate <=> L-Aspartate. L-Aspartate + 2-Oxoglutarate <=> Oxaloacetate + L-Glutamate (R00355, EC 2.6.1.1). Catalysed by aspartate aminotransferase: P0M28_09980.
alpha-Isopropylmalate => (2R,3S)-3-Isopropylmalate. (2R,3S)-3-Isopropylmalate <=> alpha-Isopropylmalate (R10170, EC 4.2.1.33). Catalysed by 3-isopropylmalate/(R)-2-methylmalate dehydratase large subunit: leuC; 3-isopropylmalate/(R)-2-methylmalate dehydratase small subunit: leuD.
(2R,3S)-3-Isopropylmalate => 4-Methyl-2-oxopentanoate. (2R,3S)-3-Isopropylmalate + NAD+ <=> 4-Methyl-2-oxopentanoate + CO2 + NADH + H+ (R10052, EC 1.1.1.85). Catalysed by 3-isopropylmalate dehydrogenase: leuB.
4-Methyl-2-oxopentanoate <=> L-Leucine. L-Leucine + 2-Oxoglutarate <=> 4-Methyl-2-oxopentanoate + L-Glutamate (R01090, EC 2.6.1.42). Catalysed by branched-chain amino acid aminotransferase: P0M28_03235, P0M28_14750.
4-Methyl-2-oxopentanoate => 3-Methylbutanoyl-CoA. 4-Methyl-2-oxopentanoate + CoA + NAD+ <=> 3-Methylbutanoyl-CoA + CO2 + NADH + H+ (R01651, EC 1.2.1.25). Catalysed by dihydrolipoyl dehydrogenase: lpdA.
L-Alanine <=> Pyruvate. L-Alanine + Glyoxylate <=> Pyruvate + Glycine (R00369, EC 2.6.1.44). Catalysed by alanine-glyoxylate transaminase / serine-glyoxylate transaminase / serine-pyruvate transaminase: P0M28_26195.
2-(2'-Methylthio)ethylmalic acid <=> 3-(2'-Methylthio)ethylmalic acid (R08620, EC 4.2.1.170). Catalysed by 3-isopropylmalate/(R)-2-methylmalate dehydratase large subunit: leuC.
Links 2-Oxo-5-methylthiopentanoic acid and Homomethionine. 2-Oxo-5-methylthiopentanoic acid + L-Amino acid <=> Homomethionine + 2-Oxo acid (R08622, EC 2.6.1.-). Catalysed by branched-chain amino acid aminotransferase: P0M28_03235, P0M28_14750.
2-(3'-Methylthio)propylmalic acid <=> 3-(3'-Methylthio)propylmalic acid (R08624, EC 4.2.1.170). Catalysed by 3-isopropylmalate/(R)-2-methylmalate dehydratase large subunit: leuC.
Links 2-Oxo-6-methylthiohexanoic acid and Dihomomethionine. 2-Oxo-6-methylthiohexanoic acid + L-Amino acid <=> Dihomomethionine + 2-Oxo acid (R08626, EC 2.6.1.-). Catalysed by branched-chain amino acid aminotransferase: P0M28_03235, P0M28_14750.
2-(4'-Methylthio)butylmalic acid <=> 3-(4'-Methylthio)butylmalic acid (R08628, EC 4.2.1.170). Catalysed by 3-isopropylmalate/(R)-2-methylmalate dehydratase large subunit: leuC.
2-(5'-Methylthio)pentylmalic acid <=> 3-(5'-Methylthio)pentylmalic acid (R08634, EC 4.2.1.170). Catalysed by 3-isopropylmalate/(R)-2-methylmalate dehydratase large subunit: leuC.
2-(6'-Methylthio)hexylmalic acid <=> 3-(6'-Methylthio)hexylmalic acid (R08641, EC 4.2.1.170). Catalysed by 3-isopropylmalate/(R)-2-methylmalate dehydratase large subunit: leuC.
2-(7'-Methylthio)heptylmalic acid <=> 3-(7'-Methylthio)heptylmalic acid (R08645, EC 4.2.1.170). Catalysed by 3-isopropylmalate/(R)-2-methylmalate dehydratase large subunit: leuC.

The pathway described above: 2-Oxocarboxylic acid metabolism - Tunicatimonas pelagia
KEGG pathway tpel01210
Class: Pathway map

2-Oxocarboxylic acids, also called 2-oxo acids and alpha-keto acids, are the most elementary set of metabolites that includes pyruvate (2-oxopropanoate), 2-oxobutanoate, oxaloacetate (2-oxosuccinate) and 2-oxoglutarate. This diagram illustrates the architecture of chain extension and modification reaction modules for 2-oxocarboxylic acids. The chain extension module RM001 is a tricarboxylic pathway where acetyl-CoA derived carbon is used to extend the chain length by one. The chain modification modules RM002 (including RM032) and RM033, together with a reductive amination step (RC00006 or RC00036), generate basic and branched-chain amino acids, respectively. The modification module RM030 is used in the biosynthesis of glucosinolates, a class of plant secondary metabolites, for conversion to oxime followed by addition of thio-glucose moiety. Furthermore, the chain extension from 2-oxoadipate to 2-oxosuberate is followed by coenzyme B biosynthesis in methonogenic archaea.

Modules complete in this genome:
Valine/isoleucine biosynthesis, pyruvate => valine / 2-oxobutanoate => isoleucine (M00019)
Citrate cycle, first carbon oxidation, oxaloacetate => 2-oxoglutarate (M00010)
Citrate cycle, second carbon oxidation, 2-oxoglutarate => oxaloacetate (M00011)
Leucine biosynthesis, 2-oxoisovalerate => 2-oxoisocaproate (M00432)
Pyruvate oxidation, pyruvate => acetyl-CoA (M00307)
